Path2Models BMID000000140945: Caprolactam degradation
Organism: Streptococcus pyogenes M1 GAS
1 reaction.
The model assigns no subsystems; reactions are grouped by the KEGG pathway of their KEGG reaction, so a group may be only a fragment of its pathway. Arrows are two-way because the pipeline did not curate directions.

1. (S)-3-hydroxyacyl-CoA:NAD+ oxidoreductase (MNXR60328_i), EC 1.1.1.157, 1.1.1.35
   H(+) + NADH(2-) + 3-oxoadipyl-CoA(5-) ⇌ 3-hydroxyadipyl-CoA + NAD(+)  (intracellular)